One subsystem of AGORA2 Bacillus cereus m1293, a genome-scale metabolic model of Bacillus cereus m1293, version 2.01: 8 reactions and 9 genes.

1. N-Acetyl-D-galactosaminyl-(N-acetylneuraminyl)-D-galactosyl-D-glucosylceramide Hydrolase
   N-Acetyl-D-galactosaminyl-1,4-beta-N-acetylneuraminyl-2,3-alpha-D- galactosyl-1,4-beta-D-glucosylceramide + H2O <=> N-acetylneuraminate + GA2  (cytosol)
   Genes: BCERE0001_RS26740 or BCERE0001_RS04520

2. (N-Acetylneuraminyl)-D-galactosyl-D-glucosylceramide hydrolase
   beta-D-Galactosyl-1,4-beta-D-glucosylceramide + N-acetylneuraminate <=> alpha-N-acetylneuraminosyl-(2->3)-beta-D-galactosyl-(1->4)-beta-D-glucosylceramide(1-) + H2O  (cytosol)
   Genes: BCERE0001_RS04520 or BCERE0001_RS26740

3. beta-D-Galactosyl-1,4-beta-D-glucosylceramide galactohydrolase
   beta-D-Galactosyl-1,4-beta-D-glucosylceramide + H2O <=> D-Galactose + D-glucosyl-N-acylsphingosine  (cytosol)
   Genes: BCERE0001_RS01385 or BCERE0001_RS27015

4. beta-D-Galactosyl-1,4-beta-D-glucosylceramide galactohydrolase
   beta-D-Galactosyl-1,4-beta-D-glucosylceramide + H2O <=> beta D-Galactose + D-glucosyl-N-acylsphingosine  (cytosol)
   Genes: BCERE0001_RS27015 or BCERE0001_RS01385

5. Sphingomyelin Phosphodiesterase, EC 3.1.4.12
   H2O + sphingomyelin betaine => choline phosphate(1-) + N-acylsphingosine + H+  (cytosol)
   Genes: WP_000748615.1 or WP_001075244.1 or BCERE0001_RS17150 or BCERE0001_RS19200

6. Sialidase, Cytosol (Neu2)
   N-acetylneuraminosyl-D-galactosyl-N-acetyl-D-galactosaminyl-(N-acetylneuraminosyl)-D-galactosyl-D-glucosylceramide dianion + H2O => N-acetylneuraminate + ganglioside GM1  (cytosol)
   Genes: BCERE0001_RS26740 or BCERE0001_RS04520

7. Sphingolipid Long Chain Base Kinase (Sphinganine), EC 2.7.1.91
   ATP + sphinganine(1+) => ADP + H+ + (2S,3R)-2-azaniumyl-3-hydroxyoctadecyl phosphate  (cytosol)
   Genes: WP_001224478.1

8. Sphingosine Kinase 2, EC 2.7.1.91
   ATP + sphingosine(1+) => ADP + H+ + sphingosine 1-phosphate(1-)  (cytosol)
   Genes: WP_001224478.1

Genes: BCERE0001_RS26740, BCERE0001_RS04520, BCERE0001_RS01385, BCERE0001_RS27015, WP_000748615.1, WP_001075244.1, BCERE0001_RS17150, BCERE0001_RS19200, WP_001224478.1

Subsystem: Sphingolipid metabolism